Pseudomonas putida KT2440_GCF_000007565.2.seed (wupeng1998/PEAR): Riboflavin metabolism
Organism: Pseudomonas putida KT2440
10 reactions and 9 genes.
The model file names no subsystems; reactions are grouped by the subsystem or pathway that their identifiers have in BiGG, VMH, KEGG or MetaCyc, so a group may be only a fragment of its pathway.

reaction | equation | compartment | EC | gene rule | PMID
D-ribulose 5-phosphate formate-lyase (L-3,4-dihydroxybutan-2-one 4-phosphate-forming) | D-Ribulose5-phosphate -> Formate + H+ + 3-4-dihydroxy-2-butanone4-phosphate | cytosol | 4.1.99.12 | WP_010954642.1 or WP_010951811.1 or WP_003255398.1 | -
5-amino-6-(D-ribitylamino)uracil butanedionetransferase | 4--1-D-Ribitylamino-5-aminouracil + 3-4-dihydroxy-2-butanone4-phosphate -> 2 H2O + Phosphate + H+ + 6-7-Dimethyl-8--1-D-ribityllumazine | cytosol | 2.5.1.78 | WP_003255395.1 | -
6,7-Dimethyl-8-(1-D-ribityl)lumazine:6,7-dimethyl-8-(1-D-ribityl)lumazine 2,3-butanediyltransferase | H+ + 2 6-7-Dimethyl-8--1-D-ribityllumazine -> Riboflavin + 4--1-D-Ribitylamino-5-aminouracil | cytosol | 2.5.1.9 | WP_010953818.1 or WP_003255399.1 | -
ATP:riboflavin 5'-phosphotransferase | ATP + Riboflavin -> ADP + FMN + H+ | cytosol | 2.7.1.26 | WP_010951868.1 | -
ATP:FMN adenylyltransferase | ATP + FMN -> PPi + FAD | cytosol | 2.7.7.2 | WP_010951868.1 | -
GTP 7,8-8,9-dihydrolase (diphosphate-forming) | 3 H2O + GTP -> PPi + Formate + 3 H+ + 2,5-Diamino-6-(5'-phosphoribosylamino)-4-pyrimidineone | cytosol | 3.5.4.25 | WP_010954642.1 or WP_003255389.1 or WP_003255398.1 | -
2,5-Diamino-6-hydroxy-4-(5-phosphoribosylamino)-pyrimidine 2-aminohydrolase | H2O + H+ + 2,5-Diamino-6-(5'-phosphoribosylamino)-4-pyrimidineone -> NH3 + 5-Amino-6--5-phosphoribosylaminouracil | cytosol | 3.5.4.26 | WP_049588007.1 | -
5-amino-6-(5-phosphoribitylamino)uracil:NADP+ 1'-oxidoreductase | NADP + 5-Amino-6--5-phosphoribitylaminouracil <-> NADPH + H+ + 5-Amino-6--5-phosphoribosylaminouracil | cytosol | 1.1.1.193 | WP_049588007.1 | -
2,5-diamino-6-(5-phospho-D-ribitylamino)pyrimidin-4(3H)-one:NAD+ 1'-oxidoreductase | NADH + H+ + 2,5-Diamino-6-(5'-phosphoribosylamino)-4-pyrimidineone -> NAD + 2,5-diamino-6-ribitylamino-4(3H)-pyrimidinone 5'-phosphate | cytosol | 1.1.1.302 | - | -
2,5-diamino-6-ribitylamino-4(3H)-pyrimidinone 5'-phosphate deaminase | H2O + H+ + 2,5-diamino-6-ribitylamino-4(3H)-pyrimidinone 5'-phosphate -> NH3 + 5-Amino-6--5-phosphoribitylaminouracil | cytosol | 3.5.4.- | WP_049588007.1 | -

Genes: WP_010954642.1, WP_010951811.1, WP_003255398.1, WP_003255389.1, WP_010951868.1, WP_003255395.1, WP_010953818.1, WP_003255399.1, WP_049588007.1